618.3 (emmamglass/ProbioticsAndWomensHealth): Lysine biosynthesis
Organism: Serratia odorifera
12 reactions and 26 genes.
The model file names no subsystems; reactions are grouped by the subsystem or pathway that their identifiers have in BiGG, VMH, KEGG or MetaCyc, so a group may be only a fragment of its pathway.
Gene identifiers with a prefix, such as sof:NCTC11214_03164, appear to be sequence matches in KEGG and can belong to other species.

- N-Succinyl-L-2,6-diaminopimelate + H2O ⇌ Succinate + LL-2,6-Diaminopimelate in the cytosol. N-Succinyl-LL-2,6-diaminoheptanedioate amidohydrolase (EC 3.5.1.18), encoded by sof:NCTC11214_03164 or sof:NCTC11214_00524.
- LL-2,6-Diaminopimelate ⇌ meso-2,6-Diaminopimelate in the cytosol. DAPE (EC 5.1.1.7), encoded by sof:NCTC11214_01945.
- meso-2,6-Diaminopimelate + H+ → L-Lysine + CO2 in the cytosol. DAP-decarboxylase (EC 4.1.1.20), encoded by caer:CSV91_01285 or slq:M495_20025.
- Saccharopine + H2O + NAD ⇌ NADH + 2-Oxoglutarate + L-Lysine + H+ in the cytosol. N6-(L-1,3-Dicarboxypropyl)-L-Lysine:Nad+ Oxidoreductase (L-Lysine-Forming) (EC 1.5.1.7), encoded by dol:Dole_2976.
- L-2-Aminoadipate + 2-Oxoglutarate ⇌ 2-Oxoadipate + L-Glutamate in the cytosol. 2-Aminoadipic Aminotransferase (EC 2.6.1.39), encoded by dgi:Desgi_0526 or sti:Sthe_2225 or pbh:AAW51_5031 or ctm:Cabther_A1999 or dze:Dd1591_4054 or mas:Mahau_2250 or dml:Dmul_28110 or xva:C7V42_12680 or kbs:EPA93_02230 or rhz:RHPLAN_47570 or pstg:E8M01_23540.
- N-Succinyl-L-2,6-diaminopimelate + 2-Oxoglutarate ⇌ N-Succinyl-L-2-amino-6-oxopimelate + L-Glutamate in the cytosol. N-Succinyl-L-2,6-Diaminoheptanedioate:2-Oxoglutarate Amino-Transferase (EC 2.6.1.17), encoded by sof:NCTC11214_01321.
- tetrahydrodipicolinate + H2O + Succinyl-CoA ⇌ N-Succinyl-L-2-amino-6-oxopimelate + CoA in the cytosol. Succinyl-Coa:2,3,4,5-Tetrahydropyridine-2,6-Dicarboxylate N-Succinyltransferase (EC 2.3.1.117), encoded by sof:NCTC11214_02846.
- 2-Oxoglutarate + LL-2,6-Diaminopimelate → H2O + L-Glutamate + H+ + tetrahydrodipicolinate in the cytosol. Ll-Dap Aminotransferase (EC 2.6.1.83), encoded by tav:G4V39_04730.
- NAD + tetrahydrodipicolinate ⇌ Dihydrodipicolinate + NADH + H+ in the cytosol. (S)-2,3,4,5-tetrahydropyridine-2,6-dicarboxylate:NAD(P)+ oxidoreductase (EC 1.3.1.26), encoded by sfw:WN53_11810.
- NADP + tetrahydrodipicolinate ⇌ NADPH + H+ + Dihydrodipicolinate in the cytosol. (S)-2,3,4,5-tetrahydropyridine-2,6-dicarboxylate:NAD(P)+ oxidoreductase (EC 1.3.1.26), encoded by sfw:WN53_11810.
- UDP-N-acetylmuramoyl-L-alanyl-D-glutamate + ATP + meso-2,6-Diaminopimelate → UDP-N-acetylmuramoyl-L-alanyl-D-gamma-glutamyl-meso-2-6-diaminopimelate + ADP + Phosphate + H+ in the cytosol. Udp-N-Acetylmuramoyl-L-Alanyl-D-Glutamate:(L)-Meso-2,6-Diaminoheptanedioate Gamma-Ligase (Adp-Forming) (EC 6.3.2.13), encoded by sof:NCTC11214_00770.
- UDP-N-acetylmuramoyl-L-alanyl-D-gamma-glutamyl-meso-2-6-diaminopimelate + ATP + Ala-Ala ⇌ UDP-N-acetylmuramoyl-L-alanyl-D-glutamyl-6-carboxy-L-lysyl-D-alanyl- D-alanine + ADP + Phosphate + H+ in the cytosol. UDP-N-acetylmuramoyl-L-alanyl-D-glutamyl-meso-2,6-diaminopimeloyl-D-alanyl-D-alanine synthetase (EC 6.3.2.10, 6.3.2.15), encoded by sof:NCTC11214_00769 or thu:AC731_011185 or halk:CUU95_12670 or hmo:HM1_1592.